Lysine biosynthesis in Campylobacter coli
Subsystem of 195.3313 (emmamglass/Bacterial_Pathogens_GENRE_Database), a genome-scale metabolic model of Campylobacter coli. It holds 11 reactions and 12 genes.
The model file names no subsystems; reactions are grouped by the subsystem or pathway that their identifiers have in BiGG, VMH, KEGG or MetaCyc, so a group may be only a fragment of its pathway.
Identifiers like ccof:VC76_05105 are KEGG genes, often of other species, which seem to stand in for this genome's matching genes.

1. N-Succinyl-LL-2,6-diaminoheptanedioate amidohydrolase (rxn01973_c), EC 3.5.1.18
   N-Succinyl-L-2,6-diaminopimelate + H2O <=> Succinate + LL-2,6-Diaminopimelate  (cytosol)
   Genes: ccof:VC76_05105

2. DAPE (rxn27789_c), EC 5.1.1.7
   LL-2,6-Diaminopimelate <=> meso-2,6-Diaminopimelate  (cytosol)
   Genes: cjs:CJS3_1609

3. Udp-N-Acetylmuramoyl-L-Alanyl-D-Glutamate:(L)-Meso-2,6-Diaminoheptanedioate Gamma-Ligase (Adp-Forming) (rxn02011_c), EC 6.3.2.13
   meso-2,6-Diaminopimelate + ATP + UDP-N-acetylmuramoyl-L-alanyl-D-glutamate => UDP-N-acetylmuramoyl-L-alanyl-D-gamma-glutamyl-meso-2-6-diaminopimelate + ADP + Phosphate + H+  (cytosol)
   Genes: ccc:G157_00570

4. UDP-N-acetylmuramoyl-L-alanyl-D-glutamyl-meso-2,6-diaminopimeloyl-D-alanyl-D-alanine synthetase (rxn13914_c), EC 6.3.2.10, 6.3.2.15
   Ala-Ala + UDP-N-acetylmuramoyl-L-alanyl-D-gamma-glutamyl-meso-2-6-diaminopimelate + ATP <=> UDP-N-acetylmuramoyl-L-alanyl-D-glutamyl-6-carboxy-L-lysyl-D-alanyl- D-alanine + ADP + Phosphate + H+  (cytosol)
   Genes: ccq:N149_0737 or hmo:HM1_1592 or kim:G3T16_04170

5. DAP-decarboxylase (rxn27788_c), EC 4.1.1.20
   H+ + meso-2,6-Diaminopimelate => CO2 + L-Lysine  (cytosol)
   Genes: ccc:G157_07080

6. N6-(L-1,3-Dicarboxypropyl)-L-Lysine:Nad+ Oxidoreductase (L-Lysine-Forming) (rxn00510_c), EC 1.5.1.7
   Saccharopine + H2O + NAD <=> NADH + 2-Oxoglutarate + L-Lysine + H+  (cytosol)
   Genes: ccq:N149_1538

7. N-Succinyl-L-2,6-Diaminoheptanedioate:2-Oxoglutarate Amino-Transferase (rxn03087_c), EC 2.6.1.17
   2-Oxoglutarate + N-Succinyl-L-2,6-diaminopimelate <=> L-Glutamate + N-Succinyl-L-2-amino-6-oxopimelate  (cytosol)
   Genes: ccoo:ATE51_03894

8. Succinyl-Coa:2,3,4,5-Tetrahydropyridine-2,6-Dicarboxylate N-Succinyltransferase (rxn03031_c), EC 2.3.1.117
   H2O + Succinyl-CoA + tetrahydrodipicolinate <=> N-Succinyl-L-2-amino-6-oxopimelate + CoA  (cytosol)
   Genes: ccof:VC76_00830

9. Ll-Dap Aminotransferase (rxn24414_c), EC 2.6.1.83
   2-Oxoglutarate + LL-2,6-Diaminopimelate => H2O + L-Glutamate + H+ + tetrahydrodipicolinate  (cytosol)
   Genes: tfr:BR63_18295

10. (S)-2,3,4,5-tetrahydropyridine-2,6-dicarboxylate:NAD(P)+ oxidoreductase (rxn27816_c), EC 1.3.1.26
   tetrahydrodipicolinate + NAD <=> Dihydrodipicolinate + NADH + H+  (cytosol)
   Genes: ccc:G157_07650

11. (S)-2,3,4,5-tetrahydropyridine-2,6-dicarboxylate:NAD(P)+ oxidoreductase (rxn27815_c), EC 1.3.1.26
   NADP + tetrahydrodipicolinate <=> NADPH + H+ + Dihydrodipicolinate  (cytosol)
   Genes: ccc:G157_07650